One subsystem of Gut microbiome atlas model msp_0125, a genome-scale metabolic model of Firmicutes bacterium CAG:24 / [Clostridium] sp. 2789STDY5834869 & 2789STDY5834922 (metagenomic species pangenome msp_0125): 7 reactions.
The model file names no subsystems; reactions are grouped by the subsystem or pathway that their identifiers have in BiGG, VMH, KEGG or MetaCyc, so a group may be only a fragment of its pathway.

1. ATP:D-glucose 6-phosphotransferase, EC 2.7.1.1, 2.7.1.2
   ATP + D-Glucose -> ADP + D-glucose-6-phosphate  (cytosol)

2. myo-Inositol:NAD+ 2-oxidoreductase, EC 1.1.1.18
   NADH + H+ + 2-Inosose -> NAD + L-Inositol  (cytosol)

3. 1D-myo-Inositol 3-phosphate phosphahydrolase, EC 3.1.3.25
   H2O + Inositol 3-phosphate -> Phosphate + H+ + L-Inositol  (cytosol)

4. dTTP:alpha-D-glucose-1-phosphate thymidylyltransferase, EC 2.7.7.24, 2.7.7.33
   Glucose-1-phosphate + TTP <-> PPi + dTDPglucose  (cytosol)

5. dTDPglucose 4,6-hydro-lyase, EC 4.2.1.46
   dTDPglucose -> H2O + dTDP-4-oxo-6-deoxy-D-glucose  (cytosol)

6. dTDP-4-dehydro-6-deoxy-D-glucose 3,5-epimerase, EC 5.1.3.13
   dTDP-4-oxo-6-deoxy-D-glucose <-> dTDP-4-oxo-L-rhamnose  (cytosol)

7. dTDP-6-deoxy-L-mannose:NADP+ 4-oxidoreductase, EC 1.1.1.133
   NADPH + H+ + dTDP-4-oxo-L-rhamnose -> NADP + dTDP-rhamnose  (cytosol)

Subsystem: Streptomycin biosynthesis